Microcystis_aeruginosa_PCC_9806_net_KBase_model (jackmeersman/ComputationalBiologyResearch): Lipopolysaccharide biosynthesis
Organism: Microcystis aeruginosa PCC 9806
16 reactions and 7 genes.
The model file names no subsystems; reactions are grouped by the subsystem or pathway that their identifiers have in BiGG, VMH, KEGG or MetaCyc, so a group may be only a fragment of its pathway.

- CTP + KDO -> PPi + H+ + CMP-KDO in the cytosol_0. CTP:3-deoxy-D-manno-octulosonate cytidylyltransferase (EC 2.7.7.38), encoded by kb|g.24953.CDS.4490.
- Lipid IV(A) + CMP-KDO -> KDO-lipid IV(A) + CMP + H+ in the cytosol_0. CMP 3 deoxy D manno oct 2 ulosonate lipid IVA 3 deoxy D manno oct 2 ulosonate transferase (EC 2.4.99.12), encoded by unknown gene.
- KDO-lipid IV(A) + CMP-KDO -> CMP + H+ + kdo2-lipid iva in the cytosol_0. CMP 3 deoxy D manno oct 2 ulosonate KDO lipid IVA 3 deoxy D manno oct 2 ulosonate transferase (EC 2.4.99.13), encoded by unknown gene.
- Dodecanoyl-ACP + kdo2-lipid iva -> Lauroyl-KDO2-lipid IV(A) + ACP in the cytosol_0. Endotoxin Synthesis (lauroyl transferase) (EC 2.3.1.-, 2.3.1.241), encoded by unknown gene.
- Myristoyl-ACP + Lauroyl-KDO2-lipid IV(A) -> kdo2-lipid a + ACP in the cytosol_0. Endotoxin Synthesis (myristoyl transferase) (EC 2.3.1.-), encoded by unknown gene.
- UDP-N-acetylglucosamine + H+ + HMA -> UDP-3-O-(beta-hydroxymyristoyl)-N-acetylglucosamine + ACP in the cytosol_0. 3 Hydroxytetradecanoly acyl carrier protein UDP N acetyl glucosamine 3 O 3 hydroxytetradecanoyltransferase (EC 2.3.1.129), encoded by kb|g.24953.CDS.3288.
- H2O + UDP-3-O-(beta-hydroxymyristoyl)-N-acetylglucosamine <-> Acetate + UDP-3-O-(beta-hydroxymyristoyl)-D-glucosamine in the cytosol_0. UDP 3 O 3R 3 hydroxymyristoyl N acetylglucosamine amidohydrolase (EC 3.5.1.108), encoded by kb|g.24953.CDS.3511.
- UDP-3-O-(beta-hydroxymyristoyl)-D-glucosamine + HMA -> UDP-2,3-bis(3-hydroxytetradecanoyl)glucosamine + ACP in the cytosol_0. 3R 3 hydroxymyristoyl acyl carrier protein UDP 3 O 3R 3 hydroxymyristoyl alpha D glucosamine N acetyltransferase (EC 2.3.1.191), encoded by kb|g.24953.CDS.2151.
- UDP-2,3-bis(3-hydroxytetradecanoyl)glucosamine + Lipid X <-> UDP + Lipid A disaccharide in the cytosol_0. UDP 2 3 bis3 hydroxytetradecanoylglucosamine 2 3 bis 3 hydroxytetradecanoyl alpha D glucosaminyl 1 phosphate 2 3 bis3 hydroxytetradecanoyl glucosaminyltransferase (EC 2.4.1.182), encoded by kb|g.24953.CDS.1716 or kb|g.24953.CDS.3314.
- ATP + Lipid A disaccharide -> Lipid IV(A) + H+ + ADP in the cytosol_0. ATP 2 3 2 3 tetrakis3 hydroxytetradecanoyl D glucosaminyl beta D 1 6 glucosaminyl alpha phosphate 4 O phosphotransferase (EC 2.7.1.130), encoded by unknown gene.
- UDP-2,3-bis(3-hydroxytetradecanoyl)glucosamine + H2O -> 2 H+ + Lipid X + UMP in the cytosol_0. UDP 2 3 bis3R 3 hydroxymyristoyl alpha D glucosamine 2 3 bis3R 3 hydroxymyristoyl beta D glucosaminyl 1 phosphate phosphohydrolase (EC 3.6.1.54), encoded by unknown gene.
- Sedoheptulose7-phosphate -> D-Glycero-D-manno-heptose7-phosphate in the cytosol_0. D glycero beta D manno heptose 7 phosphate aldose ketose isomerase (EC 5.3.1.28), encoded by unknown gene.
- ATP + D-Glycero-D-manno-heptose7-phosphate -> D-Glycero-D-manno-heptose1-7-bisphosphate + ADP + H+ in the cytosol_0. ATP D glycero beta D manno heptose 7 phosphate 1 phosphotransferase (EC 2.7.1.167), encoded by unknown gene.
- H2O + D-Glycero-D-manno-heptose1-7-bisphosphate -> Phosphate + D-Glycero-D-manno-heptose1-phosphate in the cytosol_0. D glycero beta D manno heptose 1 7 bisphosphate 7 phosphohydrolase (EC 3.1.3.82), encoded by kb|g.24953.CDS.4348.
- ATP + D-Glycero-D-manno-heptose1-phosphate -> PPi + ADP-D-glycero-D-manno-heptose in the cytosol_0. ATP D glycero beta D manno heptose 1 phosphate adenylyltransferase (EC 2.7.7.70), encoded by unknown gene.
- ADP-D-glycero-D-manno-heptose -> ADP-L-glycero-D-manno-heptose in the cytosol_0. ADP-D-glycero-D-manno-heptose 6-epimerase (EC 5.1.3.20), encoded by unknown gene.

Genes: kb|g.24953.CDS.4348, kb|g.24953.CDS.1716, kb|g.24953.CDS.3314, kb|g.24953.CDS.2151, kb|g.24953.CDS.3511, kb|g.24953.CDS.4490, kb|g.24953.CDS.3288